One subsystem of AGORA2 Bifidobacterium breve 12L, a genome-scale metabolic model of Bifidobacterium breve 12L, version 2.01: 3 reactions and 1 gene.

reaction | equation | compartment | EC | gene rule | PMID
Dimethylallyltranstransferase | Dimethylallyl diphosphate + Isopentenyl diphosphate → Geranyl diphosphate + Diphosphate | cytosol | 2.5.1.1 | unknown genes and B12L_RS05620 | -
Geranyltranstransferase | Geranyl diphosphate + Isopentenyl diphosphate → Farnesyl diphosphate + Diphosphate | cytosol | 2.5.1.10 | unknown gene and B12L_RS05620 and unknown genes | -
Farnesyltranstransferase | Farnesyl diphosphate + Isopentenyl diphosphate → 2-trans,6-trans,10-trans-geranylgeranyl diphosphate(3-) + Diphosphate | cytosol | 2.5.1.29 | B12L_RS05620 | -

Subsystem: Cholesterol metabolism